AGORA2 Escherichia coli TX1999: Glyoxylate and dicarboxylate metabolism
Organism: Escherichia coli TX1999
17 reactions and 24 genes.

- Formate + NAD+ → CO2 + NADH in the cytosol. Formate Dehydrogenase (EC 1.2.1.2), encoded by BC80_RS16725 or (BC80_RS16735 or BC80_RS16740) or BC80_RS16730 or BC80_RS03340 or BC80_RS03350 or BC80_RS03345 or BC80_RS03330. Rhea 15988; KEGG R00519; MetaNetX MNXR99475.
- glycolaldehyde + H2O + NAD+ ⇌ glycolate + 2 H+ + NADH in the cytosol. Glycolaldehyde dehydrogenase (EC 1.2.1.21), encoded by BC80_RS16995. MetaNetX MNXR2565.
- glycolate + O2 → glyoxylate + Hydrogen peroxide in the cytosol. Glycolate oxidase (EC 1.1.3.15), encoded by BC80_RS08145 and unknown gene. Rhea 25314; KEGG R00475; MetaNetX MNXR100338.
- 2 glyoxylate + H+ → 2-Hydroxy-3-oxopropanoate + CO2 in the cytosol. glyoxalate carboligase (EC 4.1.1.47), encoded by BC80_RS21050. MetaNetX MNXR2736.
- 3-hydroxypyruvate ⇌ 2-Hydroxy-3-oxopropanoate in the cytosol. hydroxypyruvate isomerase (EC 5.3.1.22), encoded by BC80_RS09390 or BC80_RS21045. MetaNetX MNXR3014.
- 2-Hydroxy-3-oxopropanoate + H+ + NADH → D-glycerate + NAD+ in the cytosol. tartronate semialdehyde reductase irreversible, encoded by BC80_RS07220 or BC80_RS21040.
- 2-Hydroxy-3-oxopropanoate + H+ + NADPH ⇌ D-glycerate + NADP+ in the cytosol. tartronate semialdehyde reductase, NADP (EC 1.1.1.60), encoded by BC80_RS07220 or BC80_RS21040. MetaNetX MNXR6034.
- CoA + H+ + L-malate ⇌ Acetyl-CoA + glyoxylate + H2O in the cytosol. Glyoxylate synthase, reversible (EC 2.3.3.9), encoded by 670903.3.3411_45.peg or 670903.3.4621_44.peg. MetaNetX MNXR3388.
- glycolate + Ubiquinone-8 → glyoxylate + Ubiquinol-8 in the cytosol. Glycolate oxidase (EC 1.1.3.15), encoded by BC80_RS08150 and BC80_RS08155 and BC80_RS08145. MetaNetX MNXR55600.
- glycolate + Menaquinone 8 → glyoxylate + Menaquinol 8 in the cytosol. Glycolate oxidase (EC 1.1.3.15), encoded by BC80_RS08150 and BC80_RS08145 and BC80_RS08155. MetaNetX MNXR69173.
- 2-Demethylmenaquinone 8 + glycolate → 2-Demethylmenaquinol 8 + glyoxylate in the cytosol. Glycolate oxidase (EC 1.1.3.15), encoded by BC80_RS08150 and BC80_RS08155 and BC80_RS08145. MetaNetX MNXR69174.
- H+ + (S)-lactaldehyde + NADH ⇌ (S)-propane-1,2-diol + NAD+ in the cytosol. lacaldehyde reductase (S-propane-1,2-diol forming) (EC 1.1.1.77), encoded by BC80_RS09085. Rhea 15936; KEGG R02258; MetaNetX MNXR95714.
- 2-phosphonatoglycolate(3-) + H2O → glycolate + phosphate in the cytosol. Phosphoglycolate Phosphatase (EC 3.1.3.18), encoded by BC80_RS06030. MetaNetX MNXR4193.
- H+ + L-tartrate → CO2 + D-glycerate in the cytosol. (R,R)-tartrate carboxy-lyase (D-glycerate-forming), irreversible, encoded by BC80_RS14505 and BC80_RS14505.
- L-tartrate → H2O + Oxaloacetate in the cytosol. L(+)-tartrate dehydratase (EC 4.2.1.32), encoded by BC80_RS07530 or BC80_RS07535. MetaNetX MNXR8544.
- NAD+ + L-tartrate ⇌ H+ + NADH + Oxaloglycolate in the cytosol. tartrate dehydrogenase (EC 1.1.1.93), encoded by BC80_RS14505 and BC80_RS14505. MetaNetX MNXR93883.
- NAD+ + meso-Tartrate ⇌ H+ + NADH + Oxaloglycolate in the cytosol. meso-Tartaric acid:NAD+ oxidoreductase (EC 1.1.1.93), encoded by BC80_RS14505 and BC80_RS14505. MetaNetX MNXR7120.